A KEGG organism pathway
Organism: Bacillus velezensis YAU B9601-Y2 (Prokaryotes > Bacteria > Bacilli > Bacillus) (part 6 of 8)
Genes are placed on KEGG's reference pathway by orthology. The organism may not use every step.

Further reactions
2-Oxoglutarate <=> L-Glutamate. 2 L-Glutamate + NADP+ <=> L-Glutamine + 2-Oxoglutarate + NADPH + H+ (R00114, EC 1.4.1.13). Catalysed by glutamate synthase (NADPH) large chain: gltA; glutamate synthase (NADPH) small chain: gltB.
L-Glutamate <=> (S)-1-Pyrroline-5-carboxylate. (S)-1-Pyrroline-5-carboxylate + NAD+ + 2 H2O <=> L-Glutamate + NADH + H+ (R00707, EC 1.2.1.88). Catalysed by 1-pyrroline-5-carboxylate dehydrogenase: ycgN, rocA.
2-Oxoglutarate <=> L-Glutamate. L-Glutamate + NAD+ + H2O <=> 2-Oxoglutarate + Ammonia + NADH + H+ (R00243, EC 1.4.1.2). Catalysed by glutamate dehydrogenase: gudB (MUS_2547), rocG (MUS_4160).
Glyoxylate <=> Glycolate. Glycolate + NADP+ <=> Glyoxylate + NADPH + H+ (R00465, EC 1.1.1.79). Catalysed by glyoxylate/hydroxypyruvate/2-ketogluconate reductase: yvcT.
(4R)-4-Hydroxy-2-oxoglutarate <=> L-erythro-4-Hydroxyglutamate. L-erythro-4-Hydroxyglutamate + 2-Oxoglutarate <=> (4R)-4-Hydroxy-2-oxoglutarate + L-Glutamate (R05052, EC 2.6.1.1). Catalysed by aspartate aminotransferase: aspB, aspB1; aspartate aminotransferase: yhdR.
L-erythro-4-Hydroxyglutamate <=> L-1-Pyrroline-3-hydroxy-5-carboxylate. L-1-Pyrroline-3-hydroxy-5-carboxylate + NAD+ + 2 H2O <=> L-erythro-4-Hydroxyglutamate + NADH + H+ (R04444, EC 1.2.1.88). Catalysed by 1-pyrroline-5-carboxylate dehydrogenase: ycgN, rocA.
L-erythro-4-Hydroxyglutamate <=> L-1-Pyrroline-3-hydroxy-5-carboxylate. L-1-Pyrroline-3-hydroxy-5-carboxylate + NADP+ + 2 H2O <=> L-erythro-4-Hydroxyglutamate + NADPH + H+ (R04445, EC 1.2.1.88). Catalysed by 1-pyrroline-5-carboxylate dehydrogenase: ycgN, rocA.
L-erythro-4-Hydroxyglutamate <=> L-4-Hydroxyglutamate semialdehyde. L-erythro-4-Hydroxyglutamate + NADH + H+ <=> L-4-Hydroxyglutamate semialdehyde + NAD+ + H2O (R05051, EC 1.2.1.88). Catalysed by 1-pyrroline-5-carboxylate dehydrogenase: ycgN, rocA.
(4R)-4-Hydroxy-2-oxoglutarate <=> L-erythro-4-Hydroxyglutamate. D-Aspartate + (4R)-4-Hydroxy-2-oxoglutarate <=> Oxaloacetate + L-erythro-4-Hydroxyglutamate (R05053, EC 2.6.1.21). Catalysed by D-alanine transaminase: dat (MUS_1006).
Glyoxylate <=> Glycolate. Glycolate + Acceptor <=> Glyoxylate + Reduced acceptor (R00476, EC 1.1.99.14). Catalysed by glycolate dehydrogenase FAD-linked subunit: ysfC; glycolate dehydrogenase iron-sulfur subunit: ysfD.
Pyridoxine <=> Pyridoxine phosphate. ATP + Pyridoxine <=> ADP + Pyridoxine phosphate (R01909, EC 2.7.1.35). Catalysed by pyridoxine kinase: thiD1 (MUS_4189).
Glycine <=> L-2-Amino-3-oxobutanoic acid. Acetyl-CoA + Glycine <=> CoA + L-2-Amino-3-oxobutanoic acid (R00371, EC 2.3.1.29). Catalysed by glycine C-acetyltransferase: kbl (MUS_1856).
L-Threonine <=> L-2-Amino-3-oxobutanoic acid. L-Threonine + NAD+ <=> L-2-Amino-3-oxobutanoic acid + NADH + H+ (R01465, EC 1.1.1.103). Catalysed by threonine 3-dehydrogenase: tdh (MUS_1855).
Acetate <=> Acetyl adenylate. ATP + Acetate <=> Diphosphate + Acetyl adenylate (R00316, EC 6.2.1.1). Catalysed by acetyl-CoA synthetase: ytcI, acsA.
Acetyl adenylate <=> Acetyl-CoA. Acetyl adenylate + CoA <=> AMP + Acetyl-CoA (R00236, EC 6.2.1.1). Catalysed by acetyl-CoA synthetase: ytcI, acsA.
Acetaldehyde <=> Acetate. Acetaldehyde + NAD+ + H2O <=> Acetate + NADH + H+ (R00710, EC 1.2.1.3). Catalysed by aldehyde dehydrogenase (NAD+): dhaS, ywdH, aldX.
Pyruvate <=> Acetyl phosphate. Pyruvate + Orthophosphate + Oxygen <=> Acetyl phosphate + Hydrogen peroxide + CO2 (R00207, EC 1.2.3.3). Catalysed by pyruvate oxidase: ydaP (MUS_0426).
Acetyl phosphate <=> Acetate. Acetyl phosphate + H2O <=> Acetate + Orthophosphate (R00317, EC 3.6.1.7). Catalysed by acylphosphatase: yflL (MUS_0780).
Pyruvate <=> Acetyl-CoA. Pyruvate + CoA + NAD+ <=> Acetyl-CoA + CO2 + NADH + H+ (R00209, EC 1.2.1.104). Catalysed by pyruvate dehydrogenase E1 component subunit alpha: pdhA (MUS_1553); pyruvate dehydrogenase E1 component subunit beta: pdhB (MUS_1554); dihydrolipoyl dehydrogenase: acoL, pdhD, bfmBC; pyruvate dehydrogenase E2 component (dihydrolipoyllysine-residue acetyltransferase): acoC (MUS_0837), pdhC (MUS_1555).
Pyruvate <=> (S)-Lactate. (S)-Lactate + NAD+ <=> Pyruvate + NADH + H+ (R00703, EC 1.1.1.27). Catalysed by L-lactate dehydrogenase: ldh (MUS_0287).
Pyruvate <=> L-Cysteine. L-Cysteine + H2O <=> Hydrogen sulfide + Pyruvate + Ammonia (R00782, EC 4.4.1.13). Catalysed by cysteine-S-conjugate beta-lyase: yjcJ; cysteine-S-conjugate beta-lyase: patB.
L-Cystine <=> Thiocysteine. L-Cystine + H2O <=> Pyruvate + Ammonia + Thiocysteine (R02408, EC 4.4.1.13). Catalysed by cysteine-S-conjugate beta-lyase: yjcJ; cysteine-S-conjugate beta-lyase: patB.
L-Cysteate <=> 3-Sulfopyruvate. L-Cysteate + 2-Oxoglutarate <=> 3-Sulfopyruvate + L-Glutamate (R02433, EC 2.6.1.1). Catalysed by aspartate aminotransferase: aspB, aspB1; aspartate aminotransferase: yhdR.
Pyruvate <=> D-Alanine. D-Alanine + 2-Oxoglutarate <=> Pyruvate + D-Glutamate (R01148, EC 2.6.1.21). Catalysed by D-alanine transaminase: dat.
D-Alanine <=> D-Alanyl-D-alanine. ATP + 2 D-Alanine <=> ADP + Orthophosphate + D-Alanyl-D-alanine (R01150, EC 6.3.2.4). Catalysed by D-alanine-D-alanine ligase: ddl (MUS_0459).
D-Alanine <=> O-D-Alanyl-poly(ribitol phosphate). ATP + D-Alanine + Poly(ribitol phosphate) <=> AMP + Diphosphate + O-D-Alanyl-poly(ribitol phosphate) (R02718, EC 6.1.1.13). Catalysed by D-alanine--poly(phosphoribitol) ligase subunit 1: dltA (MUS_4244); D-alanine--poly(phosphoribitol) ligase subunit 2: dltC (MUS_4246).
Pyruvate <=> D-Alanine. D-Amino acid + Pyruvate <=> 2-Oxo acid + D-Alanine (R01344, EC 2.6.1.21). Catalysed by D-alanine transaminase: dat.
L-Cysteine <=> D-Cysteine (R00903, EC 5.1.1.10). Catalysed by amino-acid racemase: racX.
3-Sulfinylpyruvate <=> 3-Sulfino-L-alanine. 3-Sulfino-L-alanine + 2-Oxoglutarate <=> 3-Sulfinylpyruvate + L-Glutamate (R02619, EC 2.6.1.1). Catalysed by aspartate aminotransferase: aspB, aspB1; aspartate aminotransferase: yhdR.
L-Cysteine + [Enzyme]-cysteine <=> [Enzyme]-S-sulfanylcysteine. [Enzyme]-cysteine + L-Cysteine <=> [Enzyme]-S-sulfanylcysteine + L-Alanine (R07460, EC 2.8.1.7). Catalysed by cysteine desulfurase: yrvO (MUS_3011), nifS (MUS_3049), nifZ (MUS_3229).
Taurine <=> Sulfoacetaldehyde. Taurine + Pyruvate <=> Sulfoacetaldehyde + L-Alanine (R05652, EC 2.6.1.77). Catalysed by taurine-pyruvate aminotransferase: yhxA (MUS_0963).
Mercaptopyruvate <=> L-Cysteine. L-Cysteine + 2-Oxoglutarate <=> Mercaptopyruvate + Glutamate (R00896, EC 2.6.1.1). Catalysed by aspartate aminotransferase: aspB, aspB1; aspartate aminotransferase: yhdR.
Phosphoenolpyruvate <=> Pyruvate. Nucleoside triphosphate + Pyruvate <=> NDP + Phosphoenolpyruvate (R02320, EC 2.7.1.40). Catalysed by pyruvate kinase: pyk.
Oxaloacetate <=> L-Aspartate. L-Aspartate + H2O + Oxygen <=> Oxaloacetate + Ammonia + Hydrogen peroxide (R00357, EC 1.4.3.16). Catalysed by L-aspartate oxidase: nadB.
2-Oxoglutarate <=> Succinyl-CoA. 2-Oxoglutarate + CoA + NAD+ <=> Succinyl-CoA + CO2 + NADH + H+ (R08549, EC 1.2.1.105). Catalysed by 2-oxoglutarate dehydrogenase E1 component: odhA; dihydrolipoyl dehydrogenase: acoL, pdhD, bfmBC; 2-oxoglutarate dehydrogenase E2 component (dihydrolipoamide succinyltransferase): odhB.
D-Glutamate <=> D-Glutamine. D-Glutamine + H2O <=> D-Glutamate + Ammonia (R01579, EC 3.5.1.2). Catalysed by glutaminase: ybgJ, ylaM1; phosphoribosylformylglycinamidine synthase subunit PurQ / glutaminase: purQ.
L-Glutamine <=> D-Glutamine (R00579, EC 5.1.1.10). Catalysed by amino-acid racemase: racX.
2-Hydroxy-6-oxoocta-2,4,7-trienoate <=> 3-Vinylcatechol. 3-Vinylcatechol + Oxygen <=> 2-Hydroxy-6-oxoocta-2,4,7-trienoate (R05404, EC 1.13.11.2). Catalysed by catechol 2,3-dioxygenase: yfiE.
(S)-3-Hydroxyisobutyrate <=> (S)-Methylmalonate semialdehyde. (S)-3-Hydroxyisobutyrate + NAD+ <=> (S)-Methylmalonate semialdehyde + NADH + H+ (R05066, EC 1.1.1.31). Catalysed by 3-hydroxyisobutyrate dehydrogenase: ykwC (MUS_1478).
(S)-Methylmalonate semialdehyde <=> Propanoyl-CoA. (S)-Methylmalonate semialdehyde + CoA + NAD+ <=> Propanoyl-CoA + CO2 + NADH + H+ (R00935, EC 1.2.1.27). Catalysed by malonate-semialdehyde dehydrogenase (acetylating) / methylmalonate-semialdehyde dehydrogenase: iolA.
(S)-Methylmalonate semialdehyde <=> Methylmalonate. (S)-Methylmalonate semialdehyde + NAD+ + H2O <=> Methylmalonate + NADH + H+ (R03869, EC 1.2.1.3). Catalysed by aldehyde dehydrogenase (NAD+): dhaS, ywdH, aldX.
(S)-Methylmalonate semialdehyde <=> L-3-Aminoisobutanoate. L-3-Aminoisobutanoate + 2-Oxoglutarate <=> (S)-Methylmalonate semialdehyde + L-Glutamate (R04188, EC 2.6.1.22). Catalysed by 4-aminobutyrate aminotransferase / (S)-3-amino-2-methylpropionate transaminase / 5-aminovalerate transaminase: gabT.
2-Methylpropanoyl-CoA <=> [Dihydrolipoyllysine-residue (2-methylpropanoyl)transferase] S-(2-methylpropanoyl)dihydrolipoyllysine. 2-Methylpropanoyl-CoA + Enzyme N6-(dihydrolipoyl)lysine <=> CoA + [Dihydrolipoyllysine-residue (2-methylpropanoyl)transferase] S-(2-methylpropanoyl)dihydrolipoyllysine (R02662, EC 2.3.1.168). Catalysed by 2-oxoisovalerate dehydrogenase E2 component (dihydrolipoyl transacylase): bkdB.
D-Phenylalanine <=> Phenylpyruvate. D-Phenylalanine + 2-Oxoglutarate <=> Phenylpyruvate + D-Glutamate (R01582, EC 2.6.1.21). Catalysed by D-alanine transaminase: dat.
4-Hydroxyphenylacetate <=> 3,4-Dihydroxyphenylacetate. 4-Hydroxyphenylacetate + Oxygen + NADH + H+ <=> 3,4-Dihydroxyphenylacetate + NAD+ + H2O (R02698, EC 1.14.14.9). Catalysed by 4-hydroxyphenylacetate 3-monooxygenase: yoaI (MUS_0220).
4-Hydroxy-3-methoxy-benzaldehyde <=> Vanillate. 4-Hydroxy-3-methoxy-benzaldehyde + NAD+ + H2O <=> Vanillate + NADH + H+ (R05699, EC 1.2.1.67). Catalysed by vanillin dehydrogenase: yfmT (MUS_0743).
Itaconate <=> Itaconyl-CoA. ATP + Itaconate + CoA <=> ADP + Orthophosphate + Itaconyl-CoA (R02404, EC 6.2.1.5). Catalysed by succinyl-CoA synthetase alpha subunit: sucD; succinyl-CoA synthetase beta subunit: sucC.
Glycerone phosphate <=> Methylglyoxal. Glycerone phosphate <=> Methylglyoxal + Orthophosphate (R01016, EC 4.2.3.3). Catalysed by methylglyoxal synthase: mgsA (MUS_2492).
Glycerone phosphate <=> 2-Deoxy-5-keto-D-gluconic acid 6-phosphate. 2-Deoxy-5-keto-D-gluconic acid 6-phosphate <=> 3-Oxopropanoate + Glycerone phosphate (R05378, EC 4.1.2.29). Catalysed by 6-phospho-5-dehydro-2-deoxy-D-gluconate aldolase: fbaB (MUS_4358).
2-Deoxy-5-keto-D-gluconic acid 6-phosphate <=> 2-Deoxy-5-keto-D-gluconic acid. 2-Deoxy-5-keto-D-gluconic acid + ATP <=> 2-Deoxy-5-keto-D-gluconic acid 6-phosphate + ADP (R05661, EC 2.7.1.92). Catalysed by 5-dehydro-2-deoxygluconokinase: iolC (MUS_4365).
D-Ribulose 5-phosphate <=> D-Ribulose. ATP + D-Ribulose <=> ADP + D-Ribulose 5-phosphate (R01526, EC 2.7.1.16). Catalysed by L-ribulokinase: araB (MUS_3154).
GTP <=> Guanosine 3'-diphosphate 5'-triphosphate. ATP + GTP <=> AMP + Guanosine 3'-diphosphate 5'-triphosphate (R00429, EC 2.7.6.5). Catalysed by GTP diphosphokinase / guanosine-3',5'-bis(diphosphate) 3'-diphosphatase: relA (MUS_3023); GTP pyrophosphokinase: yjbM (MUS_1205), ywaC (MUS_4240).
Guanosine 3',5'-bis(diphosphate) <=> GDP. Guanosine 3',5'-bis(diphosphate) + H2O <=> GDP + Diphosphate (R00336, EC 3.1.7.2). Catalysed by GTP diphosphokinase / guanosine-3',5'-bis(diphosphate) 3'-diphosphatase: relA.
GDP <=> GTP. GTP + Pyruvate <=> GDP + Phosphoenolpyruvate (R00430, EC 2.7.1.40). Catalysed by pyruvate kinase: pyk.
Guanine <=> GMP. GMP + Diphosphate <=> Guanine + 5-Phospho-alpha-D-ribose 1-diphosphate (R01229, EC 2.4.2.22, 2.4.2.8). Catalysed by hypoxanthine phosphoribosyltransferase: hprT (MUS_0075); xanthine phosphoribosyltransferase: xpt (MUS_2457).
Xanthine <=> Xanthosine 5'-phosphate. Xanthosine 5'-phosphate + Diphosphate <=> Xanthine + 5-Phospho-alpha-D-ribose 1-diphosphate (R02142, EC 2.4.2.22, 2.4.2.8). Catalysed by hypoxanthine phosphoribosyltransferase: hprT; xanthine phosphoribosyltransferase: xpt.
Xanthosine 5'-phosphate <=> Xanthosine. Xanthosine 5'-phosphate + H2O <=> Xanthosine + Orthophosphate (R02719, EC 3.1.3.5). Catalysed by 5'-nucleotidase: MUS_0956, yunD; 2',3'-cyclic-nucleotide 2'-phosphodiesterase / 3'-nucleotidase / 5'-nucleotidase: yfkN.
Xanthosine <=> Xanthine. Xanthosine + Orthophosphate <=> Xanthine + alpha-D-Ribose 1-phosphate (R02297, EC 2.4.2.1). Catalysed by purine-nucleoside phosphorylase: punA.
dGTP <=> dGMP. dGTP + H2O <=> dGMP + Diphosphate (R01855, EC 3.6.1.-). Catalysed by XTP/dITP diphosphohydrolase: ysnA (MUS_3109).
Deoxyguanosine <=> dGMP. ATP + Deoxyguanosine <=> ADP + dGMP (R01967, EC 2.7.1.113). Catalysed by deoxyguanosine kinase: dgk (MUS_0019).
Deoxyguanosine <=> dGMP. dGMP + H2O <=> Deoxyguanosine + Orthophosphate (R01968, EC 3.1.3.5). Catalysed by 5'-nucleotidase: MUS_0956, yunD; 2',3'-cyclic-nucleotide 2'-phosphodiesterase / 3'-nucleotidase / 5'-nucleotidase: yfkN.
Deoxyguanosine <=> Guanine. Deoxyguanosine + Orthophosphate <=> Guanine + 2-Deoxy-D-ribose 1-phosphate (R01969, EC 2.4.2.1). Catalysed by purine-nucleoside phosphorylase: punA.
Dihydrofolate <=> Folate. Dihydrofolate + NAD+ <=> Folate + NADH + H+ (R02235, EC 1.5.1.3). Catalysed by dihydrofolate reductase: dfrD, dfrA.
Folate <=> Tetrahydrofolate. Tetrahydrofolate + 2 NAD+ <=> Folate + 2 NADH + 2 H+ (R00937, EC 1.5.1.3). Catalysed by dihydrofolate reductase: dfrD, dfrA.
Tetrahydrofolate <=> 10-Formyltetrahydrofolate. 10-Formyltetrahydrofolate + H2O <=> Formate + Tetrahydrofolate (R00944, EC 3.5.1.10). Catalysed by formyltetrahydrofolate deformylase: ykkE (MUS_1384).
Folinic acid <=> 5,10-Methenyltetrahydrofolate. ATP + Folinic acid + H+ <=> ADP + Orthophosphate + 5,10-Methenyltetrahydrofolate (R02301, EC 6.3.3.2). Catalysed by 5-formyltetrahydrofolate cyclo-ligase: yqgN (MUS_2786).
Tetrahydrofolate <=> 10-Formyltetrahydrofolate. L-Methionyl-tRNA + 10-Formyltetrahydrofolate <=> Tetrahydrofolate + N-Formylmethionyl-tRNA (R03940, EC 2.1.2.9). Catalysed by methionyl-tRNA formyltransferase: fmt (MUS_1724).
Tetrahydrofolate <=> 5,10-Methenyltetrahydrofolate. 5'-Phosphoribosylglycinamide + 5,10-Methenyltetrahydrofolate + H2O <=> 5'-Phosphoribosyl-N-formylglycinamide + Tetrahydrofolate (R04326, EC 2.1.2.2). Catalysed by phosphoribosylglycinamide formyltransferase 1: purN.
Folate <=> Tetrahydrofolate. Tetrahydrofolate + 2 NADP+ <=> Folate + 2 NADPH + 2 H+ (R00940, EC 1.5.1.3). Catalysed by dihydrofolate reductase: dfrD, dfrA.
Dihydrofolate <=> Folate. Dihydrofolate + NADP+ <=> Folate + NADPH + H+ (R02236, EC 1.5.1.3). Catalysed by dihydrofolate reductase: dfrD, dfrA.
P1,P4-Bis(5'-adenosyl)tetraphosphate <=> ADP. P1,P4-Bis(5'-adenosyl)tetraphosphate + H2O <=> 2 ADP (R00125, EC 3.6.1.41). Catalysed by bis(5'-nucleosyl)-tetraphosphatase (symmetrical): nadD (MUS_2859).
Adenosine <=> Adenine. Adenosine + Orthophosphate <=> Adenine + alpha-D-Ribose 1-phosphate (R01561, EC 2.4.2.1). Catalysed by purine-nucleoside phosphorylase: punA; purine-nucleoside/S-methyl-5'-thioadenosine phosphorylase / adenosine deaminase: MUS_1684.
AMP <=> Adenine. AMP + Diphosphate <=> Adenine + 5-Phospho-alpha-D-ribose 1-diphosphate (R00190, EC 2.4.2.7). Catalysed by adenine phosphoribosyltransferase: apt (MUS_3024).
dATP <=> dADP. dATP + Pyruvate <=> dADP + Phosphoenolpyruvate (R01138, EC 2.7.1.40). Catalysed by pyruvate kinase: pyk.
dAMP <=> Deoxyadenosine. dAMP + H2O <=> Deoxyadenosine + Orthophosphate (R02088, EC 3.1.3.5). Catalysed by 5'-nucleotidase: MUS_0956, yunD; 2',3'-cyclic-nucleotide 2'-phosphodiesterase / 3'-nucleotidase / 5'-nucleotidase: yfkN.
Deoxyadenosine <=> Adenine. Deoxyadenosine + Orthophosphate <=> Adenine + 2-Deoxy-D-ribose 1-phosphate (R02557, EC 2.4.2.1). Catalysed by purine-nucleoside phosphorylase: punA.
dAMP <=> Deoxyadenosine. ATP + Deoxyadenosine <=> ADP + dAMP (R02089, EC 2.7.1.76). Catalysed by deoxyadenosine/deoxycytidine kinase: dcK (MUS_0018).
Methanesulfonic acid <=> Sulfite. Methanesulfonic acid + Reduced FMN + Oxygen <=> FMN + Sulfite + H2O + Formaldehyde (R10206, EC 1.14.14.34, 1.14.14.5). Catalysed by alkanesulfonate monooxygenase: ssuD (MUS_0917).
L-Methionine <=> L-Methionine S-oxide. L-Methionine + Thioredoxin disulfide + H2O <=> L-Methionine S-oxide + Thioredoxin (R02025, EC 1.8.4.14). Catalysed by L-methionine (R)-S-oxide reductase: ytsP (MUS_3235).
Cob(I)yrinate a,c diamide <=> Adenosyl cobyrinate a,c diamide. Cob(I)yrinate a,c diamide + ATP <=> Adenosyl cobyrinate a,c diamide + Triphosphate (R05220, EC 2.5.1.17). Catalysed by cob(I)alamin adenosyltransferase: yvqK.
1-(5'-Phosphoribosyl)-5-amino-4-imidazolecarboxamide <=> 5-Amino-4-imidazolecarboxyamide. 1-(5'-Phosphoribosyl)-5-amino-4-imidazolecarboxamide + Diphosphate <=> 5-Amino-4-imidazolecarboxyamide + 5-Phospho-alpha-D-ribose 1-diphosphate (R04378, EC 2.4.2.7). Catalysed by adenine phosphoribosyltransferase: apt.
Hypoxanthine <=> Adenine. Adenine + H2O <=> Hypoxanthine + Ammonia (R01244, EC 3.5.4.2). Catalysed by adenine deaminase: yerA (MUS_0671), adeC (MUS_1537).
Hypoxanthine <=> Deoxyinosine. Deoxyinosine + Orthophosphate <=> Hypoxanthine + 2-Deoxy-D-ribose 1-phosphate (R02748, EC 2.4.2.1). Catalysed by purine-nucleoside phosphorylase: punA.
IMP <=> Hypoxanthine. IMP + Diphosphate <=> Hypoxanthine + 5-Phospho-alpha-D-ribose 1-diphosphate (R01132, EC 2.4.2.8). Catalysed by hypoxanthine phosphoribosyltransferase: hprT.
IMP <=> GMP. IMP + Ammonia + NADP+ <=> GMP + NADPH + H+ (R01134, EC 1.7.1.7). Catalysed by GMP reductase: guaC (MUS_3507).
Dimethylallyl diphosphate <=> tRNA containing 6-isopentenyladenosine. Dimethylallyl diphosphate + tRNA adenine <=> Diphosphate + tRNA containing 6-isopentenyladenosine (R01122, EC 2.5.1.75). Catalysed by tRNA dimethylallyltransferase: miaA (MUS_1902).
3-Methyl-2-oxobutanoic acid <=> L-Valine. L-Valine + H2O + NAD+ <=> 3-Methyl-2-oxobutanoic acid + Ammonia + NADH + H+ (R01434, EC 1.4.1.9). Catalysed by leucine dehydrogenase: bcd (MUS_2698).
3-Methyl-2-oxobutanoic acid <=> [Dihydrolipoyllysine-residue (2-methylpropanoyl)transferase] S-(2-methylpropanoyl)dihydrolipoyllysine. 3-Methyl-2-oxobutanoic acid + Enzyme N6-(lipoyl)lysine <=> [Dihydrolipoyllysine-residue (2-methylpropanoyl)transferase] S-(2-methylpropanoyl)dihydrolipoyllysine + CO2 (R01701, EC 1.2.4.4). Catalysed by 2-oxoisovalerate dehydrogenase E1 component subunit alpha: bkdAA; 2-oxoisovalerate dehydrogenase E1 component subunit beta: bkdAB.
2-Oxobutanoate <=> 2-(alpha-Hydroxypropyl)thiamine diphosphate. 2-Oxobutanoate + Thiamin diphosphate <=> 2-(alpha-Hydroxypropyl)thiamine diphosphate + CO2 (R10996, EC 1.2.4.4). Catalysed by 2-oxoisovalerate dehydrogenase E1 component subunit alpha: bkdAA; 2-oxoisovalerate dehydrogenase E1 component subunit beta: bkdAB.
2-(alpha-Hydroxypropyl)thiamine diphosphate <=> Enzyme N6-(S-propyldihydrolipoyl)lysine. 2-(alpha-Hydroxypropyl)thiamine diphosphate + Enzyme N6-(lipoyl)lysine <=> Enzyme N6-(S-propyldihydrolipoyl)lysine + Thiamin diphosphate (R10997, EC 1.2.4.4). Catalysed by 2-oxoisovalerate dehydrogenase E1 component subunit alpha: bkdAA; 2-oxoisovalerate dehydrogenase E1 component subunit beta: bkdAB.
(S)-3-Methyl-2-oxopentanoic acid <=> L-Isoleucine. L-Isoleucine + NAD+ + H2O <=> (S)-3-Methyl-2-oxopentanoic acid + Ammonia + NADH + H+ (R02196, EC 1.4.1.9). Catalysed by leucine dehydrogenase: bcd.
(S)-3-Methyl-2-oxopentanoic acid <=> [Dihydrolipoyllysine-residue (2-methylpropanoyl)transferase] S-(2-methylbutanoyl)dihydrolipoyllysine. (S)-3-Methyl-2-oxopentanoic acid + Enzyme N6-(lipoyl)lysine <=> [Dihydrolipoyllysine-residue (2-methylpropanoyl)transferase] S-(2-methylbutanoyl)dihydrolipoyllysine + CO2 (R04225, EC 1.2.4.4). Catalysed by 2-oxoisovalerate dehydrogenase E1 component subunit alpha: bkdAA; 2-oxoisovalerate dehydrogenase E1 component subunit beta: bkdAB.
(S)-2-Methylbutanoyl-CoA <=> [Dihydrolipoyllysine-residue (2-methylpropanoyl)transferase] S-(2-methylbutanoyl)dihydrolipoyllysine. (S)-2-Methylbutanoyl-CoA + Enzyme N6-(dihydrolipoyl)lysine <=> CoA + [Dihydrolipoyllysine-residue (2-methylpropanoyl)transferase] S-(2-methylbutanoyl)dihydrolipoyllysine (R03174, EC 2.3.1.168). Catalysed by 2-oxoisovalerate dehydrogenase E2 component (dihydrolipoyl transacylase): bkdB.
alpha-D-Glucose <=> D-Fructose (R00878, EC 5.3.1.5). Catalysed by xylose isomerase: xylA (MUS_2075).
D-Fructose <=> D-Fructose 6-phosphate. ATP + D-Fructose <=> ADP + D-Fructose 6-phosphate (R00760, EC 2.7.1.4). Catalysed by fructokinase: ydjE (MUS_0621), ydhR (MUS_4266).
D-Fructose 1-phosphate <=> Glycerone phosphate. D-Fructose 1-phosphate <=> Glycerone phosphate + D-Glyceraldehyde (R02568, EC 4.1.2.13). Catalysed by fructose-bisphosphate aldolase, class II: fbaA.
D-Fructose 1-phosphate <=> D-Fructose 1,6-bisphosphate. ATP + D-Fructose 1-phosphate <=> ADP + D-Fructose 1,6-bisphosphate (R13203, EC 2.7.1.56). Catalysed by 1-phosphofructokinase: fruK (MUS_1522).
D-Mannose <=> D-Mannose 6-phosphate. Protein N(pi)-phospho-L-histidine + D-Mannose <=> Protein histidine + D-Mannose 6-phosphate (R02630, EC 2.7.1.191). Catalysed by mannose PTS system EIIBCA component: manP (MUS_2895).
D-Fructose <=> D-Fructose 1-phosphate. Protein N(pi)-phospho-L-histidine + D-Fructose <=> Protein histidine + D-Fructose 1-phosphate (R03232, EC 2.7.1.202). Catalysed by fructose PTS system EIIBC or EIIC component: fruA (MUS_1523).
alpha-D-Glucose <=> beta-D-Glucose (R01602, EC 5.1.3.3). Catalysed by aldose 1-epimerase: yoxA.
beta-D-Glucose <=> beta-D-Glucose 6-phosphate. ATP + beta-D-Glucose <=> ADP + beta-D-Glucose 6-phosphate (R01600, EC 2.7.1.2). Catalysed by glucokinase: glcK.
alpha-D-Glucose <=> Dextrin. Dextrin + H2O <=> D-Glucose + Dextrin (R01791, EC 3.2.1.10). Catalysed by oligo-1,6-glucosidase: ycdG (MUS_0267), malL1 (MUS_3794).
alpha-D-Glucose 6-phosphate <=> alpha-D-Glucose. Protein N(pi)-phospho-L-histidine + D-Glucose <=> Protein histidine + alpha-D-Glucose 6-phosphate (R02738, EC 2.7.1.199). Catalysed by sugar PTS system EIIA component: ypqE (MUS_2467); glucose PTS system EIICBA or EIICB component: ptsG (MUS_1472).
CTP <=> CMP. CTP + H2O <=> CMP + Diphosphate (R00515, EC 3.6.1.-). Catalysed by nucleoside triphosphate pyrophosphatase: maf (MUS_3066).
CMP <=> Cytidine. CMP + H2O <=> Cytidine + Orthophosphate (R00511, EC 3.1.3.5). Catalysed by 5'-nucleotidase: MUS_0956, yunD; 2',3'-cyclic-nucleotide 2'-phosphodiesterase / 3'-nucleotidase / 5'-nucleotidase: yfkN.
Cytidine <=> Uridine. Cytidine + H2O <=> Uridine + Ammonia (R01878, EC 3.5.4.5). Catalysed by cytidine deaminase: cdd (MUS_2826).
Cytidine <=> Cytosine. Cytidine + Orthophosphate <=> Cytosine + alpha-D-Ribose 1-phosphate (R02296, EC 2.4.2.2). Catalysed by pyrimidine-nucleoside phosphorylase: pdp.
CDP <=> CMP. ATP + CMP <=> ADP + CDP (R00512, EC 2.7.4.25). Catalysed by CMP/dCMP kinase: cmk (MUS_2540).
dUDP <=> dUMP. ATP + dUMP <=> ADP + dUDP (R02098, EC 2.7.4.9). Catalysed by dTMP kinase: tmk.
dUMP <=> dCMP. dCMP + H2O <=> dUMP + Ammonia (R01663, EC 3.5.4.12). Catalysed by dCMP deaminase: comEB (MUS_2854).
L-Lysine <=> (3S)-3,6-Diaminohexanoate (R00461, EC 5.4.3.2). Catalysed by lysine 2,3-aminomutase: kamA (MUS_2330).
D-Lysine <=> 6-Amino-2-oxohexanoate. D-Lysine + 2-Oxo acid <=> 6-Amino-2-oxohexanoate + D-Amino acid (R02851, EC 2.6.1.21). Catalysed by D-alanine transaminase: dat.
L-Serine <=> D-Serine (R00589, EC 5.1.1.10). Catalysed by amino-acid racemase: racX.
D-Serine <=> Pyruvate. D-Serine <=> Pyruvate + Ammonia (R00221, EC 4.3.1.18). Catalysed by D-serine dehydratase: dsdA (MUS_2629).
L-Serine <=> Dehydroalanine. L-Serine <=> Dehydroalanine + H2O (R00590, EC 4.3.1.17). Catalysed by L-serine dehydratase: sdaAB, sdaAA.
Chitosan <=> D-Glucosaminide. Chitosan + H2O <=> D-Glucosaminide + Chitosan (R02833, EC 3.2.1.132). Catalysed by chitosanase: csn (MUS_3567).
Chitobiose <=> N-Acetyl-D-glucosamine. Chitobiose + H2O <=> 2 N-Acetyl-D-glucosamine (R00022, EC 3.2.1.52). Catalysed by beta-N-acetylhexosaminidase: ybbD (MUS_0178).
Uroporphyrinogen I <=> Coproporphyrinogen I. Uroporphyrinogen I <=> Coproporphyrinogen I + 4 CO2 (R04972, EC 4.1.1.37). Catalysed by uroporphyrinogen decarboxylase: hemE.
Heme <=> Heme O. Heme + H2O + trans,trans-Farnesyl diphosphate <=> Heme O + Diphosphate (R07411, EC 2.5.1.141). Catalysed by heme o synthase: ctaB1 (MUS_0849), ctaB (MUS_1634).
Heme O <=> Heme A. Heme O + H2O + 2 Acceptor <=> Heme A + 2 Reduced acceptor (R07412, EC 1.17.99.9). Catalysed by heme a synthase: ctaA (MUS_1633).
Hydroxyproline <=> L-1-Pyrroline-3-hydroxy-5-carboxylate. Hydroxyproline + NAD+ <=> L-1-Pyrroline-3-hydroxy-5-carboxylate + NADH + H+ (R03291, EC 1.5.1.2). Catalysed by pyrroline-5-carboxylate reductase: proH, proI.
Hydroxyproline <=> L-1-Pyrroline-3-hydroxy-5-carboxylate. Hydroxyproline + NADP+ <=> L-1-Pyrroline-3-hydroxy-5-carboxylate + NADPH + H+ (R03293, EC 1.5.1.2). Catalysed by pyrroline-5-carboxylate reductase: proH, proI.
alpha-D-Ribose 1-phosphate <=> D-Ribose 5-phosphate (R01057, EC 5.4.2.2, 5.4.2.7). Catalysed by phosphoglucomutase: yhxB; phosphopentomutase: drm (MUS_2598).
UMP <=> UTP. UTP + H2O <=> UMP + Diphosphate (R00662, EC 3.6.1.-). Catalysed by nucleoside triphosphate pyrophosphatase: maf.
UMP <=> Uridine. UMP + H2O <=> Uridine + Orthophosphate (R00963, EC 3.1.3.5). Catalysed by 5'-nucleotidase: MUS_0956, yunD; 2',3'-cyclic-nucleotide 2'-phosphodiesterase / 3'-nucleotidase / 5'-nucleotidase: yfkN.
UMP <=> Uracil. UMP + Diphosphate <=> Uracil + 5-Phospho-alpha-D-ribose 1-diphosphate (R00966, EC 2.4.2.9). Catalysed by uracil phosphoribosyltransferase: upp (MUS_4059); pyrimidine operon attenuation protein / uracil phosphoribosyltransferase: pyrR (MUS_1695).
Thiamin diphosphate <=> Thiamin monophosphate. Thiamin diphosphate + H2O <=> Thiamin monophosphate + Orthophosphate (R00615, EC 3.6.1.-). Catalysed by ribosome biogenesis GTPase / thiamine phosphate phosphatase: rsgA.
Inositol 1-phosphate <=> myo-Inositol. Inositol 1-phosphate + H2O <=> myo-Inositol + Orthophosphate (R01185, EC 3.1.3.25). Catalysed by myo-inositol-1(or 4)-monophosphatase: ppnK, suhB.
myo-Inositol <=> 2,4,6/3,5-Pentahydroxycyclohexanone. myo-Inositol + NAD+ <=> 2,4,6/3,5-Pentahydroxycyclohexanone + NADH + H+ (R01183, EC 1.1.1.18). Catalysed by myo-inositol 2-dehydrogenase / D-chiro-inositol 1-dehydrogenase: iolG (MUS_4361).
2,4,6/3,5-Pentahydroxycyclohexanone <=> 3D-3,5/4-Trihydroxycyclohexane-1,2-dione. 2,4,6/3,5-Pentahydroxycyclohexanone <=> 3D-3,5/4-Trihydroxycyclohexane-1,2-dione + H2O (R02782, EC 4.2.1.44). Catalysed by inosose dehydratase: iolE (MUS_4363).
3D-3,5/4-Trihydroxycyclohexane-1,2-dione <=> 5-Deoxy-D-glucuronate. 3D-3,5/4-Trihydroxycyclohexane-1,2-dione + H2O <=> 5-Deoxy-D-glucuronate (R08603, EC 3.7.1.22). Catalysed by 3D-(3,5/4)-trihydroxycyclohexane-1,2-dione acylhydrolase (decyclizing): iolD (MUS_4364).
5-Deoxy-D-glucuronate <=> 2-Deoxy-5-keto-D-gluconic acid (R08503, EC 5.3.1.30). Catalysed by 5-deoxy-glucuronate isomerase: iolB (MUS_4366).

This pathway is Metabolic pathways - Bacillus velezensis YAU B9601-Y2.
KEGG pathway bqy01100
